# De Novo Triacylglycerol Biosynthesis TG(i-20:0/8:0/a-17:0) (PW149369)

Organism: Mus musculus
Category: Metabolic
Propagated by homology from PW041104

## Description
A triglyceride (TG, triacylglycerol, TAG, or triacylglyceride) is an ester derived from glycerol and three fatty acids. Triglycerides are the main constituents of body fat in humans and other animals, as well as vegetable fat. They are also present in the blood to enable the bidirectional transference of adipose fat and blood glucose from the liver, and are a major component of human skin oils. (Wikipedia) De novo biosynthesis of triglycerides is also known as the phosphatidic acid pathway, and it is mainly associated with the liver and adipose tissue. All membrane-localized enzymes are coloured dark green in the image. First, dihydroxyacetone phosphate (or glycerone phosphate) from glycolysis is used by the cytosolic enzyme glycerol-3-phosphate dehydrogenase [NAD(+)] to synthesize sn-glycerol 3-phosphate. Second, the mitochondrial outer membrane enzyme glycerol-3-phosphate acyltransferase esterifies an acyl-group to the sn-1 position of sn-glycerol 3-phosphate to form 1-acyl-sn-glycerol 3-phosphate (lysophosphatidic acid or LPA). The next three steps are localized to the endoplasmic reticulum membrane. The enzyme 1-acyl-sn-glycerol-3-phosphate acyltransferase converts LPA into phosphatidic acid (1,2-diacyl-sn-glycerol 3-phosphate) by esterifying an acyl-group to the sn-2 position of the glycerol backbone. Next, magnesium-dependent phosphatidate phosphatase catalyzes the conversion of phosphatidic acid into diacylglycerol. Last, the enzyme diacylglycerol O-acyltransferase synthesizes triacylglycerol from diacylglycerol and a fatty acyl-CoA.

## Reactions among these elements
1. Dihydroxyacetone phosphate + NADH => Glycerol 3-phosphate + NAD; enzyme: Glycerol-3-phosphate dehydrogenase [NAD(+)], cytoplasmic (Gpd1)
2. Isoeicosanoyl-CoA + Glycerol 3-phosphate => Coenzyme A + LysoPA(i-20:0/0:0); enzyme: Glycerol-3-phosphate acyltransferase (Gpam)
3. LysoPA(i-20:0/0:0) + Octanoyl-CoA => Coenzyme A + PA(i-20:0/8:0); enzyme: 1-Acyl-sn-glycerol-3-phosphate acyltransferase
4. PA(i-20:0/8:0) + Water => DG(i-20:0/8:0/0:0) + Phosphate; enzyme: Phosphatidate phosphatase
5. DG(i-20:0/8:0/0:0) + Anteisoheptadecanoyl-CoA => TG(i-20:0/8:0/a-17:0) + Coenzyme A; enzyme: Diacylglycerol O-acyltransferase

## Proteins
Glycerol-3-phosphate dehydrogenase [NAD(+)], cytoplasmic (Gpd1, P13707)

## Metabolites
Anteisoheptadecanoyl-CoA; Coenzyme A; DG(i-20:0/8:0/0:0); Dihydroxyacetone phosphate; Glycerol 3-phosphate; Hydrogen Ion; Isoeicosanoyl-CoA; LysoPA(i-20:0/0:0); NAD; NADH; Octanoyl-CoA; PA(i-20:0/8:0); Phosphate; TG(i-20:0/8:0/a-17:0); Water